# Cardiolipin Biosynthesis CL(14:0/18:4(6Z,9Z,12Z,15Z)/16:0/20:2(11Z,14Z)) (SMP0201304)

Organism: Homo sapiens
Category: Metabolic

## Summary
Cardiolipin (CL) is an important component of the inner mitochondrial membrane where it constitutes about 20% of the total lipid composition. It is essential for the optimal function of numerous enzymes that are involved in mitochondrial energy metabolism (Wikipedia). Cardiolipin biosynthesis occurs mainly in the mitochondria, but there also exists an alternative synthesis route for CDP-diacylglycerol that takes place in the endoplasmic reticulum. This second route may supplement this pathway. All membrane-localized enzymes are coloured dark green in the image. First, dihydroxyacetone phosphate (or glycerone phosphate) from glycolysis is used by the cytosolic enzyme glycerol-3-phosphate dehydrogenase [NAD(+)] to synthesize sn-glycerol 3-phosphate. Second, the mitochondrial outer membrane enzyme glycerol-3-phosphate acyltransferase esterifies an acyl-group to the sn-1 position of sn-glycerol 3-phosphate to form 1-acyl-sn-glycerol 3-phosphate (lysophosphatidic acid or LPA). Third, the enzyme 1-acyl-sn-glycerol-3-phosphate acyltransferase converts LPA into phosphatidic acid (PA or 1,2-diacyl-sn-glycerol 3-phosphate) by esterifying an acyl-group to the sn-2 position of the glycerol backbone. PA is then transferred to the inner mitochondrial membrane to continue cardiolipin synthesis. Fourth, magnesium-dependent phosphatidate cytidylyltransferase catalyzes the conversion of PA into CDP-diacylglycerol. Fifth, CDP-diacylglycerol--glycerol-3-phosphate 3-phosphatidyltransferase synthesizes phosphatidylglycerophosphate (PGP). Sixth, phosphatidylglycerophosphatase and protein-tyrosine phosphatase dephosphorylates PGP to form phosphatidylglycerol (PG). Last, cardiolipin synthase catalyzes the synthesis of cardiolipin by transferring a phosphatidyl group from a second CDP-diacylglycerol to PG. It requires a divalent metal cation cofactor.

## Proteins
Glycerol-3-phosphate dehydrogenase [NAD(+)], cytoplasmic (GPD1, P21695); 1-Acyl-sn-glycerol-3-phosphate acyltransferase epsilon (AGPAT5, Q9NUQ2); Phosphatidate cytidylyltransferase 2 (CDS2, O95674); CDP-diacylglycerol--glycerol-3-phosphate 3-phosphatidyltransferase, mitochondrial (PGS1, Q32NB8); Phosphatidylglycerophosphatase and protein-tyrosine phosphatase 1 (PTPMT1, Q8WUK0); Cardiolipin synthase (CRLS1, Q9UJA2); Glycerol-3-phosphate acyltransferase

## Genes in the diagram
GPAM

## Metabolites
Coenzyme A; Cytidine monophosphate; Cytidine triphosphate; Dihydroxyacetone phosphate; Glycerol 3-phosphate; Hydrogen Ion; LysoPA(14:0/0:0); NAD; NADH; PA(14:0/18:4(6Z,9Z,12Z,15Z)); PG(16:0/16:0); Phosphate; Pyrophosphate; Stearidonoyl-CoA; Tetradecanoyl-CoA ; Water

## Reactions among these elements
1. Dihydroxyacetone phosphate + NADH => Glycerol 3-phosphate + NAD; catalyst: Glycerol-3-phosphate dehydrogenase [NAD(+)], cytoplasmic (GPD1)
2. Tetradecanoyl-CoA  + Glycerol 3-phosphate => Coenzyme A + LysoPA(14:0/0:0); catalyst: Glycerol-3-phosphate acyltransferase (GPAM), glycerol-3-phosphate acyltransferase
3. LysoPA(14:0/0:0) + Stearidonoyl-CoA => Coenzyme A + PA(14:0/18:4(6Z,9Z,12Z,15Z)); catalyst: 1-Acyl-sn-glycerol-3-phosphate acyltransferase epsilon

## References
PMID 16678169, PMID 21173190, PMID 22409430, PMID 18238778, PMID 24549054, PMID 7772607, PMID 14702039, PMID 17974005